Generic genome-scale metabolic model of Homo sapiens (QuantitativeBiology/ai-hackathon-humangem): Histidine metabolism
Organism: Homo sapiens
20 reactions and 43 genes.

reaction | equation | compartment | EC | gene rule | PMID
MAR04426: N-alpha-acetyltransferase 10, NatA catalytic subunit (acetylcarnosine) | acetylcarnosine + CoA + H+ <-> acetyl-CoA + carnosine | cytosol | 2.3.1.255 | NAA10 | 9916263, 11390029, 1127438
MAR05338: very-long-chain 3-oxoacyl-CoA synthase (acetyl-CoA) | acetyl-CoA + S-[2-carboxy-1-(1H-imidazol-4-yl)ethyl]-L-cysteine -> CoA + H+ + N-acetyl-S-[2-carboxy-1-(1H-imidazol-4-yl)ethyl]-L-cysteine | cytosol | 2.3.1.199 | ELOVL1 or ELOVL3 or ELOVL7 or ELOVL2 | 8898873, 11669511
MAR05339: N-acetyl-S-[2-carboxy-1-(1H-imidazol-4-yl)ethyl]-L-cysteine hydrolysis | H2O + N-acetyl-S-[2-carboxy-1-(1H-imidazol-4-yl)ethyl]-L-cysteine <-> acetate + S-[2-carboxy-1-(1H-imidazol-4-yl)ethyl]-L-cysteine | cytosol | 3.5.1.- | SIRT2 or SIRT6 or SIRT1 or SIRT5 or OARD1 or ACY3 or MACROD1 or NAAA or SIRT3 or NTAN1 or MACROD2 or SIRT7 | 11669511, 8898873
MAR05336: S-[2-carboxy-1-(1H-imidazol-4-yl)ethyl]glutathione hydrolysis | 2 H2O + S-[2-carboxy-1-(1H-imidazol-4-yl)ethyl]glutathione <-> glutamate + glycine + S-[2-carboxy-1-(1H-imidazol-4-yl)ethyl]-L-cysteine | cytosol | 3.5.1.- | SIRT6 or SIRT1 or SIRT5 or OARD1 or ACY3 or MACROD1 or SIRT3 or NTAQ1 or NTAN1 or SIRT7 | -
MAR04658: 5-Formiminotetrahydrofolate:L-glutamate N-formiminotransferase | 5-formiminotetrahydrofolate + glutamate <-> H+ + N-formimino-L-glutamate + THF | cytosol | 2.1.2.5 | FTCD | 10773664, 13672973, 14697341, 15272307, 7050870, 9677387
MAR05340: S-[2-carboxy-1-(1H-imidazol-4-yl)ethyl]-L-cysteine hydrolysis | H2O + S-[2-carboxy-1-(1H-imidazol-4-yl)ethyl]-L-cysteine -> NH4+ + S-[2-carboxy-1-(1H-imidazol-4-yl)ethyl]-3-thiolactate | cytosol | 3.5.1.- | SIRT2 or SIRT6 or SIRT1 or SIRT5 or OARD1 or ACY3 or NTAQ1 or NTAN1 or SIRT7 | 11669511
MAR08786: Imidazole acetaldehyde:NAD+ oxidoreductase | H2O + imidazole-4-acetaldehyde + NAD+ -> 2 H+ + imidazole-4-acetate + NADH | mitochondria | 1.2.1.4, 1.2.1.5 | ALDH2 or ALDH1B1 or ALDH7A1 | -
MAR04428: L-histidine carboxy-lyase (histamine-forming) | H+ + histidine -> CO2 + histamine | cytosol | 4.1.1.22, 4.1.1.28 | HDC | 11513473, 6778871
MAR04429: S-Adenosyl-L-methionine:histamine N-tele-methyltransferase | histamine + SAM -> H+ + N-methylhistamine + SAH | cytosol | 2.1.1.8 | HNMT | -
MAR04430: N-methylhistamine:oxygen oxidoreductase (deaminating) | H2O + N-methylhistamine + O2 -> H+ + H2O2 + methylimidazole-acetaldehyde + NH3 | cytosol | 1.4.3.4 | AOC1 or MAOB or AOC3 or AOC2 or MAOA | -
MAR04431: 3-Methylimidazole acetaldehyde:NAD+ oxidoreductase | H2O + methylimidazole-acetaldehyde + NAD+ -> 2 H+ + methylimidazoleacetic acid + NADH | cytosol | 1.2.1.5 | ALDH3B1 or ALDH3A1 or ALDH3B2 or ALDH1A3 | -
MAR08783: amine oxidase copper containing (histamine) | H2O + histamine + O2 -> H+ + H2O2 + imidazole-4-acetaldehyde + NH3 | cytosol | 1.4.3.21, 1.4.3.22 | AOC1 or AOC3 or AOC2 | -
MAR08784: Imidazole acetaldehyde:NAD+ oxidoreductase | H2O + imidazole-4-acetaldehyde + NAD+ -> 2 H+ + imidazole-4-acetate + NADH | cytosol | 1.2.1.3 | ALDH3A2 or ALDH2 or ALDH1B1 or ALDH9A1 or ALDH7A1 | -
MAR04437: L-histidine ammonia-lyase (urocanate-forming) | histidine -> H+ + NH3 + urocanate | cytosol | 4.3.1.3 | HAL | 9432011
MAR04712: 4,5-Dihydro-4-oxo-5-imidazolepropanoate hydro-lyase | H2O + urocanate -> 4-imidazolone-5-propanoate | cytosol | 4.2.1.49 | UROC1 | 14702039
MAR04660: 4-imidazolone-5-propanoate amidohydrolase | 4-imidazolone-5-propanoate + H2O -> H+ + N-formimino-L-glutamate | cytosol | 3.5.2.7 | AMDHD1 | 13739526, 13914653
MAR05337: GSH to S-[2-carboxy-1-(1H-imidazol-4-yl)ethyl]glutathione conversion | GSH + urocanate <-> S-[2-carboxy-1-(1H-imidazol-4-yl)ethyl]glutathione | cytosol | 2.5.1.- | ARID4B or UBIAD1 | 11669511
MAR04606: Formation of homocarnosine | 4-aminobutyrate + ATP + histidine -> AMP + H+ + homocarnosine + PPi | cytosol | 6.3.2.11 | CARNS1 | 448355, 487087
MAR04607: Hydrolysis of homocarnosine | H2O + homocarnosine -> 4-aminobutyrate + histidine | cytosol | 3.4.13.18, 3.4.13.20 | CNDP2 or CNDP1 | 2334521, 4026801
MAR09939: Formation of Methyl-Histidine | histidine + SAM <-> H+ + SAH + 3-Methylhistidine | cytosol | 2.1.1.- | - | 21962087

Genes: NAA10, HDC, HNMT, AOC1, MAOB, AOC3, AOC2, MAOA, ALDH3B1, ALDH3A1, ALDH3B2, ALDH1A3, HAL, CARNS1, CNDP2, CNDP1, FTCD, AMDHD1, UROC1, SIRT6, SIRT1, SIRT5, OARD1, ACY3, MACROD1, SIRT3, NTAQ1, NTAN1, SIRT7, ARID4B, UBIAD1, ELOVL1, ELOVL3, ELOVL7, ELOVL2, SIRT2, NAAA, MACROD2, ALDH3A2, ALDH2, ALDH1B1, ALDH9A1, ALDH7A1